AGORA2 Salmonella enterica subsp enterica serovar Agona str 08 A 05: Glycolysis/gluconeogenesis
Organism: Salmonella enterica subsp enterica serovar Agona str 08 A 05
36 reactions and 63 genes.

1. 6-phospho-beta-glucosidase (6PHBG), EC 3.2.1.86
   H2O + Salicin 6-phosphate → 2-(Hydroxymethyl)phenol + D-Glucose 6-phosphate  (cytosol)
   Genes: WP_001230139.1 or WP_000078778.1 or SA08_RS11185 or WP_001270478.1

2. alpha-D-Glucose 6-phosphate ketol-isomerase (G6PI), EC 5.3.1.9
   D-Glucose 6-phosphate ⇌ beta-D-glucose 6-phosphate  (cytosol)
   Genes: WP_000790027.1 or SA08_RS23755

3. beta-D-Glucose 6-phosphate ketol-isomerase (G6PI3), EC 5.3.1.9
   beta-D-glucose 6-phosphate ⇌ D-Fructose 6-phosphate  (cytosol)
   Genes: WP_000790027.1 or SA08_RS23755

4. Phosphofructokinase (PFK), EC 2.7.1.11
   ATP + D-Fructose 6-phosphate → ADP + D-Fructose 1,6-bisphosphate + H+  (cytosol)
   Genes: 1265637.3.3080_23.peg or 1265637.3.3780_22.peg

5. Fructose-Bisphosphate Aldolase (FBA), EC 4.1.2.13
   D-Fructose 1,6-bisphosphate ⇌ Dihydroxyacetone phosphate + Glyceraldehyde 3-phosphate  (cytosol)
   Genes: 1265637.3.1532_5.peg or 1265637.3.3389_4.peg or 1265637.3.926_5.peg

6. Triose-Phosphate Isomerase (TPI), EC 5.3.1.1
   Dihydroxyacetone phosphate ⇌ Glyceraldehyde 3-phosphate  (cytosol)
   Genes: 1265637.3.3857_45.peg

7. Glyceraldehyde-3-Phosphate Dehydrogenase (GAPD), EC 1.2.1.12, 1.2.1.59
   Glyceraldehyde 3-phosphate + NAD+ + phosphate ⇌ 3-Phospho-D-glyceroyl phosphate + H+ + NADH  (cytosol)

8. Acylphosphatase (ACYP), EC 3.6.1.7
   3-Phospho-D-glyceroyl phosphate + H2O → 3-Phospho-D-glycerate + H+ + phosphate  (cytosol)
   Genes: SA08_RS20660

9. Phosphoglycerate Kinase (PGK), EC 2.7.2.3
   3-Phospho-D-glycerate + ATP ⇌ 3-Phospho-D-glyceroyl phosphate + ADP  (cytosol)
   Genes: 1265637.3.927_30.peg

10. Diphosphoglyceromutase (DPGM), EC 5.4.2.4
   3-Phospho-D-glyceroyl phosphate ⇌ 2,3-bisphosphonato-D-glycerate(5-) + H+  (cytosol)
   Genes: SA08_RS22575 or WP_001103634.1 or SA08_RS22470

11. Phosphoglycerate Mutase (PGM), EC 5.4.2.1, 5.4.2.11, 5.4.2.12
   D-Glycerate 2-phosphate ⇌ 3-Phospho-D-glycerate  (cytosol)
   Genes: 1265637.3.1617_34.peg or 1265637.3.4243_33.peg or 1265637.3.4317_33.peg

12. Fructose-Bisphosphatase (FBP), EC 3.1.3.11
   D-Fructose 1,6-bisphosphate + H2O → D-Fructose 6-phosphate + phosphate  (cytosol)
   Genes: 1265637.3.3853_10.peg or 1265637.3.4563_8.peg

13. Glucose-6-Phosphate Isomerase (PGI), EC 5.3.1.9
   D-Glucose 6-phosphate ⇌ D-Fructose 6-phosphate  (cytosol)
   Genes: 1265637.3.3735_27.peg

14. Phosphoglucomutase (PGMT), EC 5.4.2.2, 5.4.2.5, 5.4.2.8
   D-Glucose 1-phosphate ⇌ D-Glucose 6-phosphate  (cytosol)
   Genes: SA08_RS08190

15. Salicin 6 phosphate glucohydrolase (6PHBG2), EC 3.2.1.86
   H2O + Salicin 6-phosphate → 2-(Hydroxymethyl)phenol + beta-D-glucose 6-phosphate  (cytosol)
   Genes: (WP_001230139.1 or WP_001270478.1 or WP_000078778.1 or SA08_RS11185) or (WP_001230139.1 or WP_001270478.1 or SA08_RS11185 or WP_000078778.1)

16. Arbutin 6-phosphate glucohydrolase (AB6PGH), EC 3.2.1.86
   Arbutin 6-phosphate + H2O → D-Glucose 6-phosphate + Hydroquinone  (cytosol)
   Genes: SA08_RS11185 or WP_000078778.1 or WP_001270478.1 or WP_001230139.1

17. Arbutin 6-phosphate glucohydrolase (AB6PGH2), EC 3.2.1.86
   Arbutin 6-phosphate + H2O → beta-D-glucose 6-phosphate + Hydroquinone  (cytosol)
   Genes: (WP_001230139.1 or SA08_RS11185 or WP_000078778.1 or WP_001270478.1) or (WP_001230139.1 or WP_000078778.1 or SA08_RS11185 or WP_001270478.1)

18. alcohol dehydrogenase (ethanol) (ALCD2x), EC 1.1.1.1, 1.1.1.71
   Ethanol + NAD+ ⇌ Acetaldehyde + H+ + NADH  (cytosol)
   Genes: (SA08_RS17330 or SA08_RS27115 or SA08_RS18245 or WP_000864936.1 or WP_000152567.1) or (SA08_RS17330 or SA08_RS27115 or WP_000864936.1 or SA08_RS18245 or WP_000152567.1)

19. Aldehyde Dehydrogenase (Acetaldehyde, NAD) (ALDD2x), EC 1.2.1.3, 1.2.1.5
   Acetaldehyde + H2O + NAD+ → Acetate + 2 H+ + NADH  (cytosol)
   Genes: WP_000153505.1 or SA08_RS11560 or WP_000985847.1 or WP_001075642.1 or WP_001097674.1 or WP_000183988.1

20. Acetyl Coenzyme A Synthetase (ACS), EC 6.2.1.1
   Acetate + ATP + CoA → Acetyl-CoA + AMP + Diphosphate  (cytosol)
   Genes: WP_000083877.1 or SA08_RS24405

21. Thiamin diphosphate carboxylase (THMPPC)
   Acetaldehyde + Thiamine diphosphate ⇌ Hydroxy ethyl Thiamin diphosphate  (cytosol)
   Genes: SA08_RS08055 or SA08_RS08055

22. aldehyde dehydrogenase D glyceraldehyde NAD (ALDD8x)
   D-Glyceraldehyde + H2O + NAD+ → D-glycerate + 2 H+ + NADH  (cytosol)
   Genes: WP_000183988.1 or WP_001097674.1 or SA08_RS11560 or WP_000985847.1 or WP_001075642.1 or WP_000153505.1

23. 6-phospho-beta-glucosidase (BGLA1), EC 3.2.1.86
   6-Phospho-beta-D-glucosyl-(1,4)-D-glucose + H2O → D-Glucose 6-phosphate + D-glucose  (cytosol)
   Genes: (WP_001230139.1 or WP_001270478.1 or SA08_RS11185 or WP_000078778.1) or (WP_001270478.1 or WP_000078778.1 or SA08_RS11185 or WP_001230139.1)

24. aldose 1-epimerase (glucose), reversible (GALM1r), EC 5.1.3.3
   beta D-glucose ⇌ D-glucose  (cytosol)
   Genes: (WP_000555579.1 or SA08_RS26030) or SA08_RS26015

25. Hexokinase (D-Glucose:ATP) (HEX1), EC 2.7.1.1, 2.7.1.2
   ATP + D-glucose → ADP + D-Glucose 6-phosphate + H+  (cytosol)
   Genes: WP_000170380.1 or SA08_RS08045

26. Enolase (ENO), EC 4.2.1.11
   D-Glycerate 2-phosphate ⇌ H2O + Phosphoenolpyruvate  (cytosol)
   Genes: 1265637.3.789_3.peg

27. Pyruvate Kinase (PYK), EC 2.7.1.40
   ADP + H+ + Phosphoenolpyruvate → ATP + Pyruvate  (cytosol)
   Genes: 1265637.3.1309_36.peg or 1265637.3.2616_36.peg

28. L-Lactate Dehydrogenase (LDH_L), EC 1.1.1.27
   L-lactate + NAD+ ⇌ H+ + NADH + Pyruvate  (cytosol)
   Genes: SA08_RS14395 or SA08_RS14395

29. phosphoenolpyruvate synthase (PPS), EC 2.7.9.2
   ATP + H2O + Pyruvate → AMP + 2 H+ + Phosphoenolpyruvate + phosphate  (cytosol)
   Genes: SA08_RS13115 or WP_000069335.1

30. fructose-1-phosphate kinase (FRUK), EC 2.7.1.56
   ATP + D-Fructose 1-phosphate → ADP + D-Fructose 1,6-bisphosphate + H+  (cytosol)
   Genes: ((WP_000091249.1 or SA08_RS21935) and unknown gene) or (SA08_RS26025 or WP_001049357.1)

31. Glucose-1-phosphatase, irreversible (G1PPi)
   D-Glucose 1-phosphate + H2O → D-glucose + phosphate  (cytosol)
   Genes: WP_000965695.1 or SA08_RS20805

32. glucose-1-phosphate adenylyltransferase (GLGC), EC 2.7.7.27
   ATP + D-Glucose 1-phosphate + H+ → ADP alpha-D-glucoside(2-) + Diphosphate  (cytosol)
   Genes: (SA08_RS15160 or WP_000253994.1) and unknown gene

33. ATPD-glucose 6-phosphotransferase (HEXb), EC 2.7.1.1
   ATP + beta D-glucose → ADP + beta-D-glucose 6-phosphate + H+  (cytosol)
   Genes: WP_000170380.1 or SA08_RS08045

34. pyruvate dehydrogenase (dihydrolipoamide dehydrogenase) (PDHc), EC 1.8.1.4
   dihydrolipoamide + NAD+ → H+ + lipoamide + NADH  (cytosol)
   Genes: SA08_RS09560 or WP_000972961.1

35. 3-Phospho-D-erythronate hydro-lyase (PEHL)
   3-Phospho-D-erythronate ⇌ H2O + Phosphoenol-4-deoxy-3-tetrulosonate  (cytosol)
   Genes: WP_001255553.1 or SA08_RS07565

36. Phosphofructokinase (PFK_2), EC 2.7.1.11
   ATP + D-Tagatose 6-phosphate → ADP + H+ + D-Tagatose 1,6-biphosphate  (cytosol)
   Genes: ((SA08_RS21935 or WP_000091249.1) and unknown gene) or SA08_RS23960 or WP_000988257.1 or (SA08_RS26025 or WP_001049357.1)